Tropane, piperidine and pyridine alkaloid biosynthesis in Burkholderia pseudomallei (strain 1710b)
Subsystem of Path2Models BMID000000141029, a genome-scale metabolic model of Burkholderia pseudomallei (strain 1710b). It holds 4 reactions and 11 genes.
The model assigns no subsystems; reactions are grouped by the KEGG pathway of their KEGG reaction, so a group may be only a fragment of its pathway. Arrows are two-way because the pipeline did not curate directions.

- 2-oxoglutarate + L-phenylalanine <=> keto-phenylpyruvate + L-glutamate in the intracellular. L-Phenylalanine:2-oxoglutarate aminotransferase (EC 2.6.1.1, 2.6.1.24, 2.6.1.42, 2.6.1.5, 2.6.1.57, 2.6.1.58, 2.6.1.60, 2.6.1.7, 2.6.1.9), encoded by BURPS1710b_A1321 or BURPS1710b_A1919 or BURPS1710b_A2395 or BURPS1710b_0750 or BURPS1710b_2149 or BURPS1710b_3692 or MetaCyc_GBYB_3104_MONOMER or MetaCyc_GBYB_5119_MONOMER or MetaCyc_GBYB_5717_MONOMER or MetaCyc_GBYB_6193_MONOMER.
- pyruvate + L-phenylalanine <=> keto-phenylpyruvate + L-alanine zwitterion in the intracellular. L-phenylalanine:pyruvate aminotransferase (EC 2.6.1.58), encoded by BURPS1710b_0750 or BURPS1710b_2149 or BURPS1710b_3692 or BURPS1710b_A1321 or BURPS1710b_A1919 or BURPS1710b_A2395.
- H(+) + H2O + L-1-piperideine-6-carboxylate <=> allysine zwitterion in the intracellular. (S)-2-Amino-6-oxohexanoate hydro-lyase (spontaneous) (EC 1.4.1.18), no gene assigned.
- H2O + L-lysinium(1+) + NAD(+) <=> H(+) + NADH(2-) + NH4(+) + allysine zwitterion in the intracellular. L-Lysine:NAD+ 6-oxidoreductase (deaminating) (EC 1.4.1.18), encoded by MetaCyc_GBYB_2269_MONOMER.